Path2Models BMID000000141338: Fructose and mannose metabolism
Organism: Croceibacter atlanticus (strain ATCC BAA-628 / HTCC2559 / KCTC 12090)
14 reactions and 24 genes.
The model assigns no subsystems; reactions are grouped by the KEGG pathway of their KEGG reaction, so a group may be only a fragment of its pathway. Arrows are two-way because the pipeline did not curate directions.

- D-fructofuranose 1,6-bisphosphate(4-) ⇌ D-glyceraldehyde 3-phosphate + glycerone phosphate in the intracellular. D-fructose-1,6-bisphosphate D-glyceraldehyde-3-phosphate-lyase (glycerone-phosphate-forming) (EC 4.1.2.13), encoded by fbaA or MetaCyc_GHTE_2469_MONOMER.
- glycerone phosphate ⇌ D-glyceraldehyde 3-phosphate in the intracellular. D-glyceraldehyde-3-phosphate aldose-ketose-isomerase (EC 5.3.1.1), encoded by tpiA or MetaCyc_GHTE_2714_MONOMER.
- D-glyceraldehyde + glycerone phosphate ⇌ D-fructofuranose 1-phosphate(2-) in the intracellular. D-Fructose 1-phosphate D-glyceraldehyde-3-phosphate-lyase (EC 4.1.2.13), encoded by fbaA or MetaCyc_GHTE_2469_MONOMER.
- H(+) + D-fructofuranose 1,6-bisphosphate(4-) + ADP ⇌ ATP + beta-D-fructofuranose 6-phosphate(2-) in the intracellular. ATP:D-fructose-6-phosphate 1-phosphotransferase (EC 2.7.1.11), encoded by pfkA or fbp or MetaCyc_GHTE_1039_MONOMER.
- H2O + D-fructofuranose 1,6-bisphosphate(4-) ⇌ beta-D-fructofuranose 6-phosphate(2-) + phosphate in the intracellular. D-Fructose-1,6-bisphosphate 1-phosphohydrolase (EC 3.1.3.11), encoded by fbp or pfkA or MetaCyc_GHTE_469_MONOMER or MetaCyc_GHTE_470_MONOMER.
- H(+) + ADP + beta-D-fructofuranose 6-phosphate(2-) ⇌ beta-D-fructofuranose + ATP in the intracellular. ATP:D-fructose 6-phosphotransferase (EC 2.7.1.1, 2.7.1.4), encoded by CA2559_RS01250 or MetaCyc_GHTE_254_MONOMER.
- beta-D-fructofuranose 6-phosphate(2-) ⇌ D-mannopyranose 6-phosphate(2-) in the intracellular. D-mannose-6-phosphate aldose-ketose-isomerase (EC 5.3.1.8), encoded by CA2559_RS12710 or MetaCyc_GHTE_1033_MONOMER or MetaCyc_GHTE_2593_MONOMER.
- alpha-D-mannose 1-phosphate(2-) ⇌ D-mannopyranose 6-phosphate(2-) in the intracellular. D-mannose 6-phosphate 1,6-phosphomutase (EC 5.4.2.8), encoded by glmM or MetaCyc_GHTE_1777_MONOMER or MetaCyc_GHTE_2262_MONOMER.
- H(+) + D-fructofuranose 1,6-bisphosphate(4-) + phosphate ⇌ diphosphate(3-) + beta-D-fructofuranose 6-phosphate(2-) in the intracellular. diphosphate:D-fructose-6-phosphate 1-phosphotransferase (EC 2.7.1.90), encoded by fbp or pfkA or MetaCyc_GHTE_1039_MONOMER.
- H(+) + GTP + alpha-D-mannose 1-phosphate(2-) ⇌ diphosphate(3-) + GDP-alpha-D-mannose in the intracellular. GTP:alpha-D-mannose-1-phosphate guanylyltransferase (EC 2.7.7.13), encoded by CA2559_RS05465 or MetaCyc_GHTE_1105_MONOMER.
- H2O + GDP-4-dehydro-6-deoxy-alpha-D-mannose(2-) ⇌ GDP-alpha-D-mannose in the intracellular. GDP-mannose 4,6-hydro-lyase (GDP-4-dehydro-6-deoxy-D-mannose-forming) (EC 4.2.1.47), encoded by gmd or MetaCyc_GHTE_593_MONOMER.
- H(+) + GDP-alpha-D-mannose + phosphate ⇌ H(+) + GDP(2-) + alpha-D-mannose 1-phosphate(2-) in the intracellular. GDP:D-mannose-1-phosphate guanylyltransferase (EC 2.7.7.22), encoded by CA2559_RS05465 or MetaCyc_GHTE_1105_MONOMER.
- H2O + 2 NAD(+) + GDP-alpha-D-mannose ⇌ 3 H(+) + 2 NADH(2-) + GDP-D-mannuronate in the intracellular. GDP-D-mannose:NAD+ 6-oxidoreductase (EC 1.1.1.132), encoded by MetaCyc_GHTE_2633_MONOMER.
- H(+) + GDP-4-dehydro-6-deoxy-alpha-D-mannose(2-) + NADPH ⇌ GDP-beta-L-fucose(2-) + NADP(+) in the intracellular. GDP-L-fucose:NADP+ 4-oxidoreductase (3,5-epimerizing) (EC 1.1.1.271), encoded by CA2559_RS02930 or MetaCyc_GHTE_594_MONOMER.

Genes: fbaA, MetaCyc_GHTE_2469_MONOMER, tpiA, MetaCyc_GHTE_2714_MONOMER, pfkA, fbp, MetaCyc_GHTE_1039_MONOMER, MetaCyc_GHTE_469_MONOMER, MetaCyc_GHTE_470_MONOMER, CA2559_RS01250, MetaCyc_GHTE_254_MONOMER, CA2559_RS12710, MetaCyc_GHTE_1033_MONOMER, MetaCyc_GHTE_2593_MONOMER, glmM, MetaCyc_GHTE_1777_MONOMER, MetaCyc_GHTE_2262_MONOMER, CA2559_RS02930, MetaCyc_GHTE_594_MONOMER, gmd, MetaCyc_GHTE_593_MONOMER, CA2559_RS05465, MetaCyc_GHTE_1105_MONOMER, MetaCyc_GHTE_2633_MONOMER